One subsystem of 100134.0 (lanl/friendlyNets), a genome-scale metabolic model of Anaerocolumna xylanovorans: 4 reactions and 8 genes.
The model file names no subsystems; reactions are grouped by the subsystem or pathway that their identifiers have in BiGG, VMH, KEGG or MetaCyc, so a group may be only a fragment of its pathway.

reaction | equation | compartment | EC | gene rule | PMID
carbonate hydro-lyase (carbon-dioxide-forming) | H+ + H2CO3 <-> H2O + CO2 | cytosol | 4.2.1.1 | SHO44277.1 | -
ammonia:NAD+ oxidoreductase | H2O + NAD + NH3 <-> Hydroxylamine + NADH + 2 H+ | cytosol | 1.7.1.10, 1.7.99.1 | SHO43292.1 or SHO44431.1 | -
reduced ferredoxin:dinitrogen oxidoreductase (ATP-hydrolysing) | N2 + 16 H2O + 16 ATP + 8 Reducedferredoxin -> H2 + 16 ADP + 16 Phosphate + 2 NH3 + 6 H+ + 8 Oxidizedferredoxin | cytosol | 1.18.6.1 | SHO52190.1 or SHO52198.1 or SHO43309.1 or SHO43308.1 or SHO52191.1 | -
carbamate hydro-lyase | Carbamate + 2 H+ -> CO2 + NH3 | cytosol | 3.5.1.110, 4.2.1.104 | - | -

Genes: SHO44277.1, SHO43292.1, SHO44431.1, SHO52190.1, SHO52198.1, SHO43309.1, SHO43308.1, SHO52191.1

Subsystem: Nitrogen metabolism